MEintmetabat1091Balanced (celawson87/reverseEcology): Riboflavin, FMN and FAD metabolism
Organism: an organism or community that the file does not name
3 reactions and 2 genes.

reaction | equation | compartment | EC | gene rule | PMID
5-amino-6-(5-phosphoribitylamino)uracil:NADP+ 1'-oxidoreductase | NADP + 5-Amino-6--5-phosphoribitylaminouracil <-> H+ + NADPH + 5-Amino-6--5-phosphoribosylaminouracil | cytoplasm | 1.1.1.193 | kb|g.236095.CDS.1596 | -
2,5-Diamino-6-hydroxy-4-(5-phosphoribosylamino)-pyrimidine | H+ + H2O + 2,5-Diamino-6-(5'-phosphoribosylamino)-4-pyrimidineone -> NH3 + 5-Amino-6--5-phosphoribosylaminouracil | cytoplasm | 3.5.4.26 | kb|g.236095.CDS.1596 and kb|g.236095.CDS.1596 | -
6,7-Dimethyl-8-(1-D-ribityl)lumazine:6,7-dimethyl-8-(1-D-ribityl) | 4--1-D-Ribitylamino-5-aminouracil + 3-4-dihydroxy-2-butanone4-phosphate <-> H+ + 2 H2O + Phosphate + 6-7-Dimethyl-8--1-D-ribityllumazine | cytoplasm | 2.5.1.9 | kb|g.236095.CDS.1594 | -

Genes: kb|g.236095.CDS.1596, kb|g.236095.CDS.1594